Path2Models BMID000000142564: Alanine, aspartate and glutamate metabolism
Organism: Borrelia garinii NMJW1
1 reaction and 1 gene.
The model assigns no subsystems; reactions are grouped by the KEGG pathway of their KEGG reaction, so a group may be only a fragment of its pathway. Arrows are two-way because the pipeline did not curate directions.

reaction | equation | compartment | EC | gene rule | PMID
MNXR37162_i: L-glutamine:D-fructose-6-phosphate isomerase (deaminating) | L-glutamine zwitterion + beta-D-fructofuranose 6-phosphate(2-) ⇌ 2-ammonio-2-deoxy-D-glucopyranose 6-phosphate(1-) + L-glutamate | intracellular | 2.6.1.16 | BgCN_0150 | -